modelS (sulheim/iKS1317): Fatty acid biosynthesis
Organism: Streptomyces coelicolor A3(2)
43 reactions and 22 genes.
The model file names no subsystems; reactions are grouped by the subsystem or pathway that their identifiers have in BiGG, VMH, KEGG or MetaCyc, so a group may be only a fragment of its pathway.

- Acetyl-CoA + Carboxybiotin-carboxyl-carrier protein -> Holo-[carboxylase] + Malonyl-CoA in the cytoplasm. carboxybiotin-carboxyl-carrier-protein:acetyl-CoA carboxytransferase (EC 6.4.1.2), encoded by SCC24.16 and SCO2777 and SCO4921 and SCO6271.
- ATP + Holo-[carboxylase] + Bicarbonate -> ADP + Carboxybiotin-carboxyl-carrier protein + H+ + Phosphate in the cytoplasm. biotin-carboxyl-carrier-protein:carbon-dioxide ligase (ADP-forming) (EC 6.3.4.14), encoded by SCO2777 or SCO4921 or SCO6271.
- acyl carrier protein (specific to actinorhodin PKS) + Malonyl-CoA <-> CoA + Malonyl-[acyl-carrier protein] (specific to actinorhodin PKS) in the cytoplasm. Malonyl-CoA-ACP transacylase (actinorhodin ACP) (EC 2.3.1.86), encoded by SCO5089.
- Acetyl-CoA + H+ + Malonyl-[acyl-carrier protein] (specific to actinorhodin PKS) -> Acetoacetyl-ACP (specific to actinorhodin PKS) + CO2 + CoA in the cytoplasm. polyketide chain elongation 1 (EC 2.3.1.180), encoded by SCO5087 and SCO5088.
- acyl carrier protein (specific to CDA) + Malonyl-CoA <-> CoA + Malonyl-[acyl-carrier protein] (specific to CDA) in the cytoplasm. Malonyl-CoA-ACP transacylase (calcium-dependent antibiotics ACP) (EC 2.3.1.86), encoded by SCO2387 and SCE29.18c.
- Acetyl-CoA + H+ + Malonyl-[acyl-carrier protein] (specific to CDA) -> Acetoacetyl-ACP (specific to CDA) + CO2 + CoA in the cytoplasm. beta-ketoacyl-ACP synthase (2) (calcium-dependent antibiotics ACP) (EC 2.3.1.180), encoded by SCO3246 and SCE29.18c.
- Acetoacetyl-ACP (specific to CDA) + H+ + NADPH <-> (3R)-3-Hydroxybutanoyl-[acyl-carrier protein] + NADP+ in the cytoplasm. 3-oxoacyl-[acyl-carrier-protein] reductase (n-C4:0) (EC 2.3.1.86), encoded by SCO1815 or fabG or SCO1346 or fabG or SCI8.16 or SCD31.06 or fabG.
- (3R)-3-Hydroxybutanoyl-[acyl-carrier protein] -> But-2-enoyl-[acyl-carrier protein] + H2O in the cytoplasm. 3-hydroxyacyl-[acyl-carrier-protein] dehydratase (n-C4:0) (EC 4.2.1.59), no gene assigned.
- But-2-enoyl-[acyl-carrier protein] + H+ + NADH -> Butyryl-ACP (n-C4:0ACP) + NAD+ in the cytoplasm. enoyl-[acyl-carrier-protein] reductase (NADH) (n-C4:0) (EC 1.3.1.9), encoded by SCO1814.
- Butyryl-ACP (n-C4:0ACP) + H+ + Malonyl-[acyl-carrier protein] (specific to CDA) -> 3-Oxohexanoyl-[acyl-carrier protein] + acyl carrier protein (specific to CDA) + CO2 in the cytoplasm. 3-oxoacyl-[acyl-carrier-protein] synthase (n-C6:0) (EC 2.3.1.41), encoded by SCO3248.
- 3-Oxohexanoyl-[acyl-carrier protein] + H+ + NADPH <-> (R)-3-Hydroxyhexanoyl-[acyl-carrier protein] + NADP+ in the cytoplasm. 3-oxoacyl-[acyl-carrier-protein] reductase (n-C6:0) (EC 2.3.1.86), encoded by SCO1815 or fabG or SCO1346 or fabG or SCI8.16 or SCD31.06 or fabG.
- (R)-3-Hydroxyhexanoyl-[acyl-carrier protein] -> H2O + trans-Hex-2-enoyl-[acyl-carrier protein] in the cytoplasm. 3-hydroxyacyl-[acyl-carrier-protein] dehydratase (n-C6:0) (EC 4.2.1.59), no gene assigned.
- H+ + NADH + trans-Hex-2-enoyl-[acyl-carrier protein] -> Hexanoyl-ACP (n-C6:0ACP) + NAD+ in the cytoplasm. enoyl-[acyl-carrier-protein] reductase (NADH) (n-C6:0) (EC 1.3.1.9), encoded by SCO1814.
- H+ + NADPH + trans-Hex-2-enoyl-[acyl-carrier protein] -> Hexanoyl-ACP (n-C6:0ACP) + NADP+ in the cytoplasm. enoyl-[acyl-carrier-protein] reductase (NADPH) (n-C6:0) (EC 1.3.1.10), encoded by SCO1814.
- But-2-enoyl-[acyl-carrier protein] + H+ + NADPH -> Butyryl-ACP (n-C4:0ACP) + NADP+ in the cytoplasm. enoyl-[acyl-carrier-protein] reductase (NADPH) (n-C4:0) (EC 1.3.1.10), encoded by SCO1814.
- acyl carrier protein (specific to RED(redQ)) + Malonyl-CoA <-> CoA + Malonyl-[acyl-carrier protein] (specific to RED(redQ)) in the cytoplasm. Malonyl-CoA-ACP transacylase (undecylprodigiosin ACP (redQ)) (EC 2.3.1.86), encoded by SCO2387 and SCO5887.
- H+ + Hexanoyl-ACP (n-C6:0ACP) + Malonyl-[acyl-carrier protein] (specific to RED(redQ)) -> 3-Oxooctanoyl-[acyl-carrier protein] + acyl carrier protein (specific to RED(redQ)) + CO2 in the cytoplasm. 3-oxoacyl-[acyl-carrier-protein] synthase (n-C8:0) (EC 2.3.1.41), encoded by SCO5886.
- 3-Oxooctanoyl-[acyl-carrier protein] + H+ + NADPH <-> (R)-3-Hydroxyoctanoyl-[acyl-carrier protein] + NADP+ in the cytoplasm. 3-oxoacyl-[acyl-carrier-protein] reductase (n-C8:0) (EC 2.3.1.86), encoded by SCO1815 or fabG or SCO1346 or fabG or SCI8.16 or SCD31.06 or fabG.
- (R)-3-Hydroxyoctanoyl-[acyl-carrier protein] -> H2O + trans-Oct-2-enoyl-[acyl-carrier protein] in the cytoplasm. 3-hydroxyacyl-[acyl-carrier-protein] dehydratase (n-C8:0) (EC 4.2.1.59), no gene assigned.
- H+ + NADH + trans-Oct-2-enoyl-[acyl-carrier protein] -> NAD+ + Octanoyl-ACP (n-C8:0ACP) in the cytoplasm. enoyl-[acyl-carrier-protein] reductase (NADH) (n-C8:0) (EC 1.3.1.9), encoded by SCO1814.
- H+ + Malonyl-[acyl-carrier protein] (specific to RED(redQ)) + Octanoyl-ACP (n-C8:0ACP) -> 3-Oxodecanoyl-[acyl-carrier protein] + acyl carrier protein (specific to RED(redQ)) + CO2 in the cytoplasm. 3-oxoacyl-[acyl-carrier-protein] synthase (n-C10:0) (EC 2.3.1.41), encoded by SCO5886.
- 3-Oxodecanoyl-[acyl-carrier protein] + H+ + NADPH <-> (R)-3-Hydroxydecanoyl-[acyl-carrier protein] + NADP+ in the cytoplasm. 3-oxoacyl-[acyl-carrier-protein] reductase (n-C10:0) (EC 2.3.1.86), encoded by SCO1815 or fabG or SCO1346 or fabG or SCI8.16 or SCD31.06 or fabG.
- (R)-3-Hydroxydecanoyl-[acyl-carrier protein] -> H2O + trans-Dec-2-enoyl-[acyl-carrier protein] in the cytoplasm. 3-hydroxyacyl-[acyl-carrier-protein] dehydratase (n-C10:0) (EC 4.2.1.59), no gene assigned.
- H+ + NADH + trans-Dec-2-enoyl-[acyl-carrier protein] -> Decanoyl-ACP (n-C10:0ACP) + NAD+ in the cytoplasm. enoyl-[acyl-carrier-protein] reductase (NADH) (n-C10:0) (EC 1.3.1.9), encoded by SCO1814.
- Decanoyl-ACP (n-C10:0ACP) + H+ + Malonyl-[acyl-carrier protein] (specific to RED(redQ)) -> 3-Oxododecanoyl-[acyl-carrier protein] + acyl carrier protein (specific to RED(redQ)) + CO2 in the cytoplasm. 3-oxoacyl-[acyl-carrier-protein] synthase (n-C12:0) (EC 2.3.1.41), encoded by SCO5886.
- 3-Oxododecanoyl-[acyl-carrier protein] + H+ + NADPH <-> (R)-3-Hydroxydodecanoyl-[acyl-carrier protein] + NADP+ in the cytoplasm. 3-oxoacyl-[acyl-carrier-protein] reductase (n-C12:0) (EC 2.3.1.86), encoded by SCO1815 or fabG or SCO1346 or fabG or SCI8.16 or SCD31.06 or fabG.
- (R)-3-Hydroxydodecanoyl-[acyl-carrier protein] -> H2O + trans-Dodec-2-enoyl-[acyl-carrier protein] in the cytoplasm. 3-hydroxyacyl-[acyl-carrier-protein] dehydratase (n-C12:0) (EC 4.2.1.59), no gene assigned.
- H+ + NADH + trans-Dodec-2-enoyl-[acyl-carrier protein] -> Dodecanoyl-ACP (n-C12:0ACP) (redQ) + NAD+ in the cytoplasm. enoyl-[acyl-carrier-protein] reductase (NADH) (n-C12:0) (EC 1.3.1.9), encoded by SCO1814.
- Dodecanoyl-ACP (n-C12:0ACP) (redQ) + H2O -> acyl carrier protein (specific to RED(redQ)) + Dodecanoate (n-C12:0) + H+ in the cytoplasm. dodecanoyl-redQ thioesterase, encoded by SCO5894.
- H+ + NADPH + trans-Dodec-2-enoyl-[acyl-carrier protein] -> Dodecanoyl-ACP (n-C12:0ACP) (redQ) + NADP+ in the cytoplasm. enoyl-[acyl-carrier-protein] reductase (NADPH) (n-C12:0) (EC 1.3.1.10), encoded by SCO1814.
- H+ + NADPH + trans-Dec-2-enoyl-[acyl-carrier protein] -> Decanoyl-ACP (n-C10:0ACP) + NADP+ in the cytoplasm. enoyl-[acyl-carrier-protein] reductase (NADPH) (n-C10:0) (EC 1.3.1.10), encoded by SCO1814.
- H+ + NADPH + trans-Oct-2-enoyl-[acyl-carrier protein] -> NADP+ + Octanoyl-ACP (n-C8:0ACP) in the cytoplasm. enoyl-[acyl-carrier-protein] reductase (NADPH) (n-C8:0) (EC 1.3.1.10), encoded by SCO1814.
- Acetyl-CoA + H+ + Malonyl-[acyl-carrier protein] (specific to RED(redQ)) -> Acetoacetyl-ACP (specific to RED(redQ)) + CO2 + CoA in the cytoplasm. beta-ketoacyl-ACP synthase (2) (undecylprodigiosin ACP) (EC 2.3.1.180), encoded by SCO5888 and SCO5887.
- Acetoacetyl-ACP (specific to RED(redQ)) + H+ + NADPH <-> (3R)-3-Hydroxybutanoyl-[acyl-carrier protein] + NADP+ in the cytoplasm. 3-oxoacyl-[acyl-carrier-protein] reductase (n-C4:0) (EC 2.3.1.86), encoded by SCO1815 or fabG or SCO1346 or fabG or SCI8.16 or SCD31.06 or fabG.
- (3R)-3-Hydroxybutanoyl-[acyl-carrier protein] -> But-2-enoyl-[acyl-carrier protein] + H2O in the cytoplasm. 3-hydroxyacyl-[acyl-carrier-protein] dehydratase (n-C4:0) (EC 4.2.1.59), no gene assigned.
- But-2-enoyl-[acyl-carrier protein] + H+ + NADH -> Butyryl-ACP (n-C4:0ACP) + NAD+ in the cytoplasm. enoyl-[acyl-carrier-protein] reductase (NADH) (n-C4:0) (EC 1.3.1.9), encoded by SCO1814.
- Butyryl-ACP (n-C4:0ACP) + H+ + Malonyl-[acyl-carrier protein] (specific to RED(redQ)) -> 3-Oxohexanoyl-[acyl-carrier protein] + acyl carrier protein (specific to RED(redQ)) + CO2 in the cytoplasm. 3-oxoacyl-[acyl-carrier-protein] synthase (n-C6:0) (EC 2.3.1.41), encoded by SCO5886.
- 3-Oxohexanoyl-[acyl-carrier protein] + H+ + NADPH <-> (R)-3-Hydroxyhexanoyl-[acyl-carrier protein] + NADP+ in the cytoplasm. 3-oxoacyl-[acyl-carrier-protein] reductase (n-C6:0) (EC 2.3.1.86), encoded by SCO1815 or fabG or SCO1346 or fabG or SCI8.16 or SCD31.06 or fabG.
- (R)-3-Hydroxyhexanoyl-[acyl-carrier protein] -> H2O + trans-Hex-2-enoyl-[acyl-carrier protein] in the cytoplasm. 3-hydroxyacyl-[acyl-carrier-protein] dehydratase (n-C6:0) (EC 4.2.1.59), no gene assigned.
- H+ + NADH + trans-Hex-2-enoyl-[acyl-carrier protein] -> Hexanoyl-ACP (n-C6:0ACP) + NAD+ in the cytoplasm. enoyl-[acyl-carrier-protein] reductase (NADH) (n-C6:0) (EC 1.3.1.9), encoded by SCO1814.
- H+ + NADPH + trans-Hex-2-enoyl-[acyl-carrier protein] -> Hexanoyl-ACP (n-C6:0ACP) + NADP+ in the cytoplasm. enoyl-[acyl-carrier-protein] reductase (NADPH) (n-C6:0) (EC 1.3.1.10), encoded by SCO1814.
- But-2-enoyl-[acyl-carrier protein] + H+ + NADPH -> Butyryl-ACP (n-C4:0ACP) + NADP+ in the cytoplasm. enoyl-[acyl-carrier-protein] reductase (NADPH) (n-C4:0) (EC 1.3.1.10), encoded by SCO1814.
- acyl carrier protein (specific to RED(redN)) + Malonyl-CoA <-> CoA + Malonyl-[acyl-carrier protein] (specific to RED(redN)) in the cytoplasm. Malonyl-CoA-ACP transacylase (undecylprodigiosin ACP (redN)) (EC 2.3.1.86), encoded by SCO2387 and SCO5890.

Genes: SCC24.16, SCO2777, SCO4921, SCO6271, SCO5089, SCO5087, SCO5088, SCO2387, SCE29.18c, SCO3246, SCO1815, fabG, SCO1346, SCI8.16, SCD31.06, SCO1814, SCO3248, SCO5887, SCO5886, SCO5888, SCO5894, SCO5890